One subsystem of EMBL GEMs Rhodopseudomonas palustris HaA2, a genome-scale metabolic model of Rhodopseudomonas palustris HaA2: 24 reactions and 27 genes.
The model file names no subsystems; reactions are grouped by the subsystem or pathway that their identifiers have in BiGG, VMH, KEGG or MetaCyc, so a group may be only a fragment of its pathway.

reaction | equation | compartment | EC | gene rule | PMID
3-deoxy-D-arabino-heptulosonate 7-phosphate synthetase | D-Erythrose 4-phosphate + H2O + Phosphoenolpyruvate → 2-Dehydro-3-deoxy-D-arabino-heptonate 7-phosphate + Phosphate | cytosol | 2.5.1.54 | WP_011442263.1 | -
3-dehydroquinate synthase | 2-Dehydro-3-deoxy-D-arabino-heptonate 7-phosphate → 3-Dehydroquinate + Phosphate | cytosol | 4.2.3.4 | WP_011439437.1 or WP_011443522.1 | -
3-dehydroquinate dehydratase, irreversible | 3-Dehydroquinate → 3-Dehydroshikimate + H2O | cytosol | 4.2.1.10 | WP_011441904.1 | -
Shikimate dehydrogenase | 3-Dehydroshikimate + H+ + NADPH ⇌ NADP+ + Shikimate | cytosol | 1.1.1.282 | WP_011440200.1 | -
Shikimate kinase | ATP + Shikimate → ADP + H+ + Shikimate 5-phosphate | cytosol | 2.7.1.71 | WP_011439436.1 or WP_011443522.1 | -
3-phosphoshikimate 1-carboxyvinyltransferase | Phosphoenolpyruvate + Shikimate 5-phosphate ⇌ 5-O-(1-Carboxyvinyl)-3-phosphoshikimate + Phosphate | cytosol | 2.5.1.19 | WP_011439544.1 | -
Chorismate synthase | 5-O-(1-Carboxyvinyl)-3-phosphoshikimate → Chorismate + Phosphate | cytosol | 4.2.3.5 | WP_011440111.1 | -
Anthranilate synthase | Chorismate + L-Glutamine → Anthranilate + L-Glutamate + H+ + Pyruvate | cytosol | 4.1.3.27 | WP_011443189.1 | -
Anthranilate phosphoribosyltransferase | Anthranilate + 5-Phospho-alpha-D-ribose 1-diphosphate → Diphosphate + N-(5-Phospho-D-ribosyl)anthranilate | cytosol | 2.4.2.18 | WP_041798729.1 | -
Phosphoribosylanthranilate isomerase (irreversible) | N-(5-Phospho-D-ribosyl)anthranilate → 1-(2-Carboxyphenylamino)-1-deoxy-D-ribulose 5-phosphate | cytosol | 5.3.1.24 | WP_011439537.1 | -
Indole-3-glycerol-phosphate synthase | 1-(2-Carboxyphenylamino)-1-deoxy-D-ribulose 5-phosphate + H+ → C'-(3-Indolyl)-glycerol 3-phosphate + CO2 + H2O | cytosol | 4.1.1.48 | WP_011441685.1 | -
Tryptophan synthase (indoleglycerol phosphate) | C'-(3-Indolyl)-glycerol 3-phosphate + L-Serine → Glyceraldehyde 3-phosphate + H2O + L-Tryptophan | cytosol | 4.2.1.20 | WP_011439535.1 and WP_011439536.1 | -
Tryptophanase (L-tryptophan) | H2O + L-Tryptophan ⇌ Indole + Ammonium + Pyruvate | cytosol | 4.1.99.1 | WP_011440862.1 | -
Tryptophan synthase (indole) | Indole + L-Serine → H2O + L-Tryptophan | cytosol | 4.2.1.20 | WP_011439536.1 or WP_011442593.1 | -
Tryptophan synthase (indoleglycerol phosphate) | C'-(3-Indolyl)-glycerol 3-phosphate → Glyceraldehyde 3-phosphate + Indole | cytosol | 4.2.1.20 | WP_011439535.1 | -
Phenylalanine transaminase | 2-Oxoglutarate + L-Phenylalanine ⇌ L-Glutamate + Phenylpyruvate | cytosol | 2.6.1.9 | WP_011439308.1 or WP_011439898.1 or WP_011440195.1 or WP_011443126.1 or WP_041798188.1 or WP_085978175.1 | -
Tyrosine transaminase | 2-Oxoglutarate + L-Tyrosine ⇌ 3-(4-Hydroxyphenyl)pyruvate + L-Glutamate | cytosol | 2.6.1.1, 2.6.1.5, 2.6.1.57 | WP_011439308.1 or WP_011440195.1 or WP_011443126.1 or WP_041798188.1 or WP_085978175.1 | -
Indolepyruvate ferredoxin oxidoreductase (hydroxyphenylpyvurate) | 3-(4-Hydroxyphenyl)pyruvate + CoA + Ferredoxin (oxidized form 4:2) ⇌ CO2 + H+ + 4 Hydroxyphenylacetyl CoA C29H42N7O18P3S + Ferredoxin (reduced form 4:2) | cytosol | - | WP_011440131.1 and WP_011440132.1 | -
Indolepyruvate ferredoxin oxidoreductase (phenylpyvurate) | CoA + Phenylpyruvate + Ferredoxin (oxidized form 4:2) ⇌ CO2 + H+ + Phenylacetyl-CoA + Ferredoxin (reduced form 4:2) | cytosol | - | WP_011440131.1 and WP_011440132.1 | -
Indolepyruvate ferredoxin oxidoreductase | CoA + Indolepyruvate + Ferredoxin (oxidized form 4:2) ⇌ CO2 + H+ + Ferredoxin (reduced form 4:2) + S-2-(indol-3-yl)acetyl-CoA | cytosol | - | WP_011440131.1 and WP_011440132.1 | -
Chorismate mutase | Chorismate → Prephenate | cytosol | 5.4.99.5 | - | -
Prephenate dehydrogenase | NAD+ + Prephenate → 3-(4-Hydroxyphenyl)pyruvate + CO2 + NADH | cytosol | 1.3.1.12 | WP_011439544.1 or WP_011443127.1 | -
Prephenate dehydratase | H+ + Prephenate → CO2 + H2O + Phenylpyruvate | cytosol | 4.2.1.91 | WP_011440663.1 | -
Indole 3 pyruvate decarboxylase | H+ + Indolepyruvate ⇌ CO2 + Indole 3 acetaldehyde | cytosol | 4.1.1.74 | WP_011441315.1 | -

Genes: WP_041798729.1, WP_011443189.1, WP_011440111.1, WP_011442263.1, WP_011439437.1, WP_011443522.1, WP_011441904.1, WP_011441685.1, WP_011441315.1, WP_011440131.1, WP_011440132.1, WP_011439308.1, WP_011439898.1, WP_011440195.1, WP_011443126.1, WP_041798188.1, WP_085978175.1, WP_011439544.1, WP_011443127.1, WP_011440663.1, WP_011439537.1, WP_011440200.1, WP_011439436.1, WP_011440862.1, WP_011439535.1, WP_011439536.1, WP_011442593.1

Subsystem: Tyrosine, Tryptophan, and Phenylalanine Metabolism